filtered-Reactions.tbl (DriesClose/Validation-PaRMMoSaHN): starch biosynthesis
Organism: an organism or community that the file does not name
15 reactions and 7 genes.

reaction | equation | compartment | EC | gene rule | PMID
ATP:alpha-D-glucose-1-phosphate adenylyltransferase | ATP + Glucose-1-phosphate ⇌ PPi + ADPglucose | cytosol | 2.7.7.27 | HFBJIN_25090 | -
glycogen synthase (ADPGlc) | ADPglucose + glycogen(n-1) → ADP + Glycogen | cytosol | 2.4.1.21 | HFBJIN_25105 | -
1,4-alpha-glucan branching enzyme | Amylose ⇌ Glycogen | cytosol | 2.4.1.18 | HFBJIN_25110 | -
alpha-D-Glucose 1-phosphate 1,6-phosphomutase | Glucose-1-phosphate ⇌ D-glucose-6-phosphate | cytosol | 5.4.2.2, 2.7.5.1 | HFBJIN_01245 | -
D-glucose-6-phosphate aldose-ketose-isomerase | D-glucose-6-phosphate ⇌ D-fructose-6-phosphate | cytosol | 5.3.1.9 | HFBJIN_01820 | -
beta-D-Glucose 6-phosphate ketol-isomerase | beta-D-Glucose 6-phosphate ⇌ D-fructose-6-phosphate | cytosol | 5.3.1.9 | HFBJIN_01820 | -
alpha-D-Glucose 6-phosphate ketol-isomerase | D-glucose-6-phosphate ⇌ beta-D-Glucose 6-phosphate | cytosol | 5.3.1.9 | HFBJIN_01820 | -
alpha-D-glucose 1,6-phosphomutase | Glucose-1-phosphate ⇌ beta-D-Glucose 6-phosphate | cytosol | 5.4.2.2, 2.7.5.1 | HFBJIN_01245 | -
D-Ribose 1,5-phosphomutase | Ribose 1-phosphate ⇌ ribose-5-phosphate | cytosol | 5.4.2.7, 2.7.5.6 | HFBJIN_01245 or HFBJIN_16230 | -
alpha-D-Hexose 1-phosphate 1,6-phosphomutase | alpha-D-Hexose 1-phosphate ⇌ alpha-D-Hexose 6-phosphate | cytosol | 5.4.2.2, 2.7.5.1 | HFBJIN_01245 | -
1,4-alpha-glucan branching enzyme (glycogen -> bglycogen) | branching glycogen → Glycogen | cytosol | 2.4.1.18 | HFBJIN_25110 | -
D-Ribose 1,5-phosphomutase | Ribose 1-phosphate ⇌ alpha-D-Ribose 5-phosphate | cytosol | 5.4.2.7, 2.7.5.6 | HFBJIN_01245 or HFBJIN_16230 | -
alpha-D-Glucose 6-phosphate ketol-isomerase | 6-O-phosphonato-alpha-D-glucopyranose ⇌ 6-O-phosphonato-beta-D-fructofuranose | cytosol | 5.3.1.9 | HFBJIN_01820 | -
rxn90051_c0 | H2O + 4 ATP + 4 Glucose-1-phosphate → 4 PPi + 4 ADP + glycogen(n-1) | cytosol | 2.4.1.21 | HFBJIN_25105 | -
debranching enzyme, glycogen α-1,6-glucanohydrolase | H2O + Glycogen → Maltose + Amylotriose | extracellular space | 3.2.1.68 | HFBJIN_12865 | -